# Biosynthesis of cofactors - Erysipelothrix sp. HDW6C
KEGG pathway erd01240
Organism: Erysipelothrix sp. HDW6C (Prokaryotes > Bacteria > other Bacillota > Erysipelothrix)
Projected from a reference pathway through KEGG orthologs, so not all of it need apply to this organism.
Class: Pathway map

C1-unit interconversion, prokaryotes (module M00140, complete in this genome)
1) Tetrahydrofolate => 5,10-Methylenetetrahydrofolate. 5,10-Methylenetetrahydrofolate + Glycine + H2O <=> Tetrahydrofolate + L-Serine (R00945, EC 2.1.2.1). Catalysed by glycine hydroxymethyltransferase: G7062_01080.
2) 5,10-Methylenetetrahydrofolate <=> 5,10-Methenyltetrahydrofolate. 5,10-Methylenetetrahydrofolate + NADP+ <=> 5,10-Methenyltetrahydrofolate + NADPH (R01220, EC 1.5.1.5). Catalysed by methylenetetrahydrofolate dehydrogenase (NADP+) / methenyltetrahydrofolate cyclohydrolase: folD (G7062_01370).
3) 5,10-Methenyltetrahydrofolate <=> 10-Formyltetrahydrofolate. 5,10-Methenyltetrahydrofolate + H2O <=> 10-Formyltetrahydrofolate + H+ (R01655, EC 3.5.4.9). Catalysed by methylenetetrahydrofolate dehydrogenase (NADP+) / methenyltetrahydrofolate cyclohydrolase: folD.
4) 10-Formyltetrahydrofolate => Tetrahydrofolate. Tetrahydrofolate + Formate + ATP <=> ADP + Orthophosphate + 10-Formyltetrahydrofolate (R00943, EC 6.3.4.3). Catalysed by formate--tetrahydrofolate ligase: G7062_05170.

De novo pyrimidine biosynthesis, glutamine (+ PRPP) => UMP (module M00051, partly present)
1) L-Glutamine => Carbamoyl phosphate. 2 ATP + L-Glutamine + HCO3- + H2O <=> 2 ADP + Orthophosphate + L-Glutamate + Carbamoyl phosphate (R00575, EC 6.3.5.5). Catalysed by carbamoyl-phosphate synthase large subunit: carB (G7062_01970); carbamoyl-phosphate synthase small subunit: G7062_01965.
2) Carbamoyl phosphate => N-Carbamoyl-L-aspartate. Carbamoyl phosphate + L-Aspartate <=> Orthophosphate + N-Carbamoyl-L-aspartate (R01397, EC 2.1.3.2). Catalysed by aspartate carbamoyltransferase catalytic subunit: G7062_01955.
3) N-Carbamoyl-L-aspartate => (S)-Dihydroorotate. (S)-Dihydroorotate + H2O <=> N-Carbamoyl-L-aspartate (R01993, EC 3.5.2.3). Catalysed by dihydroorotase: G7062_01960, G7062_06090.
4) (S)-Dihydroorotate => Orotate. (S)-Dihydroorotate + NAD+ <=> Orotate + H+ + NADH (R01869, EC 1.3.1.14). Catalysed by dihydroorotate dehydrogenase electron transfer subunit: G7062_01975; dihydroorotate dehydrogenase (NAD+) catalytic subunit: G7062_01980.
5) Orotate + 5-Phospho-alpha-D-ribose 1-diphosphate => Orotidine 5'-phosphate. Orotidine 5'-phosphate + Diphosphate <=> Orotate + 5-Phospho-alpha-D-ribose 1-diphosphate (R01870, EC 2.4.2.10). Catalysed by orotate phosphoribosyltransferase: G7062_01990.
6) Orotidine 5'-phosphate => UMP. Orotidine 5'-phosphate <=> UMP + CO2 (R00965, EC 4.1.1.23). Catalysed by orotidine-5'-phosphate decarboxylase: pyrF (G7062_01985).

Pimeloyl-ACP biosynthesis, BioC-BioH pathway, malonyl-ACP => pimeloyl-ACP (module M00572, partly present)
1) Malonyl-[acyl-carrier protein] => Malonyl-[acp] methyl ester. Reaction R09543. No gene is listed for this step.
2) Malonyl-[acp] methyl ester => 3-Ketoglutaryl-[acp] methyl ester. Malonyl-[acp] methyl ester + Malonyl-[acyl-carrier protein] <=> 3-Ketoglutaryl-[acp] methyl ester + CO2 + Acyl-carrier protein (R10115, EC 2.3.1.179). Catalysed by 3-oxoacyl-[acyl-carrier-protein] synthase II: fabF (G7062_05135).
3) 3-Ketoglutaryl-[acp] methyl ester => 3-Hydroxyglutaryl-[acp] methyl ester. 3-Ketoglutaryl-[acp] methyl ester + NADPH + H+ <=> 3-Hydroxyglutaryl-[acp] methyl ester + NADP+ (R10116, EC 1.1.1.100). Catalysed by 3-oxoacyl-[acyl-carrier protein] reductase: G7062_03540, fabG (G7062_05130).
4) 3-Hydroxyglutaryl-[acp] methyl ester => Enoylglutaryl-[acp] methyl ester. 3-Hydroxyglutaryl-[acp] methyl ester <=> Enoylglutaryl-[acp] methyl ester + H2O (R10117, EC 4.2.1.59). Catalysed by 3-hydroxyacyl-[acyl-carrier-protein] dehydratase: fabZ (G7062_05140).
5) Enoylglutaryl-[acp] methyl ester => Glutaryl-[acp] methyl ester. Reaction R10118. No gene is listed for this step.
6) Glutaryl-[acp] methyl ester => 3-Ketopimeloyl-[acp] methyl ester. Glutaryl-[acp] methyl ester + Malonyl-[acyl-carrier protein] <=> 3-Ketopimeloyl-[acp] methyl ester + CO2 + Acyl-carrier protein (R10119, EC 2.3.1.179). Catalysed by 3-oxoacyl-[acyl-carrier-protein] synthase II: fabF.
7) 3-Ketopimeloyl-[acp] methyl ester => 3-Hydroxypimeloyl-[acp] methyl ester. 3-Ketopimeloyl-[acp] methyl ester + NADPH + H+ <=> 3-Hydroxypimeloyl-[acp] methyl ester + NADP+ (R10120, EC 1.1.1.100). Catalysed by 3-oxoacyl-[acyl-carrier protein] reductase: G7062_03540, fabG.
8) 3-Hydroxypimeloyl-[acp] methyl ester => Enoylpimeloyl-[acp] methyl ester. 3-Hydroxypimeloyl-[acp] methyl ester <=> Enoylpimeloyl-[acp] methyl ester + H2O (R10121, EC 4.2.1.59). Catalysed by 3-hydroxyacyl-[acyl-carrier-protein] dehydratase: fabZ.
9) Enoylpimeloyl-[acp] methyl ester => Pimeloyl-[acyl-carrier protein] methyl ester. Reaction R10122. No gene is listed for this step.
10) Pimeloyl-[acyl-carrier protein] methyl ester => Pimeloyl-[acyl-carrier protein]. Reaction R09725. No gene is listed for this step.

NAD biosynthesis, aspartate => quinolinate => NAD (module M00115, partly present)
1) L-Aspartate => Iminoaspartate. L-Aspartate + NAD+ <=> Iminoaspartate + NADH + H+ (R07410, EC 1.4.1.21). Catalysed by aspartate dehydrogenase: G7062_03930. Alternatively: L-Aspartate + NADP+ <=> Iminoaspartate + NADPH + H+ (R07407, EC 1.4.1.21). Catalysed by aspartate dehydrogenase: G7062_03930.
2) Iminoaspartate => Quinolinate. Reaction R04292. No gene is listed for this step.
3) Quinolinate => Nicotinate D-ribonucleotide. Reaction R03348. No gene is listed for this step.
4) Nicotinate D-ribonucleotide => Deamino-NAD+. ATP + Nicotinate D-ribonucleotide <=> Diphosphate + Deamino-NAD+ (R03005, EC 2.7.7.18). Catalysed by nicotinate-nucleotide adenylyltransferase: nadD (G7062_07420).
5) Deamino-NAD+ => NAD+. ATP + Deamino-NAD+ + Ammonia <=> AMP + Diphosphate + NAD+ (R00189, EC 6.3.1.5). Catalysed by NAD+ synthase: nadE (G7062_07290). Alternatively: ATP + Deamino-NAD+ + L-Glutamine + H2O <=> AMP + Diphosphate + NAD+ + L-Glutamate (R00257, EC 6.3.5.1). Catalysed by NAD+ synthase (glutamine-hydrolysing): nadE (G7062_02985).

Adenine ribonucleotide biosynthesis, IMP => ADP,ATP (module M00049, partly present)
1) IMP => N6-(1,2-Dicarboxyethyl)-AMP. GTP + IMP + L-Aspartate <=> GDP + Orthophosphate + N6-(1,2-Dicarboxyethyl)-AMP (R01135, EC 6.3.4.4). Catalysed by adenylosuccinate synthase: G7062_09530.
2) N6-(1,2-Dicarboxyethyl)-AMP => AMP. N6-(1,2-Dicarboxyethyl)-AMP <=> Fumarate + AMP (R01083, EC 4.3.2.2). Catalysed by adenylosuccinate lyase: purB (G7062_07435).
3) AMP => ADP. ATP + AMP <=> 2 ADP (R00127, EC 2.7.4.3). Catalysed by adenylate kinase: G7062_05645.
4) ADP => ATP. Reaction R00331. No gene is listed for this step.

Pyrimidine ribonucleotide biosynthesis, UMP => UDP/UTP,CDP/CTP (module M00052, partly present)
1) UMP <=> UDP. ATP + UMP <=> ADP + UDP (R00158, EC 2.7.4.22). Catalysed by uridylate kinase: G7062_06580.
2) UDP <=> UTP. Reaction R00156. No gene is listed for this step.
3) UTP => CTP. ATP + UTP + Ammonia <=> ADP + Orthophosphate + CTP (R00571, EC 6.3.4.2). Catalysed by CTP synthase: G7062_01295. Alternatively: ATP + UTP + L-Glutamine + H2O <=> ADP + Orthophosphate + CTP + L-Glutamate (R00573, EC 6.3.4.2). Catalysed by CTP synthase: G7062_01295.
4) CTP <=> CDP. Reaction R00570. No gene is listed for this step.

Coenzyme A biosynthesis, pantothenate => CoA (module M00120, partly present)
1) Pantothenate => D-4'-Phosphopantothenate. ATP + Pantothenate <=> ADP + D-4'-Phosphopantothenate (R03018, EC 2.7.1.33). Catalysed by type III pantothenate kinase: G7062_10755.
2) D-4'-Phosphopantothenate => (R)-4'-Phosphopantothenoyl-L-cysteine. Reaction R04230 or R04231. No gene is listed for this step.
3) (R)-4'-Phosphopantothenoyl-L-cysteine => Pantetheine 4'-phosphate. Reaction R03269. No gene is listed for this step.
4) Pantetheine 4'-phosphate => Dephospho-CoA. ATP + Pantetheine 4'-phosphate <=> Diphosphate + Dephospho-CoA (R03035, EC 2.7.7.3). Catalysed by pantetheine-phosphate adenylyltransferase: coaD (G7062_05965).
5) Dephospho-CoA => CoA. ATP + Dephospho-CoA <=> ADP + CoA (R00130, EC 2.7.1.24). Catalysed by dephospho-CoA kinase: G7062_07860.

Glutathione biosynthesis, glutamate => glutathione (module M00118, partly present)
1) L-Glutamate => gamma-L-Glutamyl-L-cysteine. ATP + L-Glutamate + L-Cysteine <=> ADP + Orthophosphate + gamma-L-Glutamyl-L-cysteine (R00894, EC 6.3.2.2). Catalysed by glutamate---cysteine ligase: gshAB (G7062_03675).
2) gamma-L-Glutamyl-L-cysteine => Glutathione. ATP + gamma-L-Glutamyl-L-cysteine + Glycine <=> ADP + Orthophosphate + Glutathione (R00497, EC 6.3.2.3). Catalysed by glutamate---cysteine ligase / glutathione synthase: gshAB.

Further reactions
  L-Glutamate => L-Glutamyl-tRNA(Glu). tRNA(Glu) + L-Glutamate + ATP <=> L-Glutamyl-tRNA(Glu) + Diphosphate + AMP (R05578, EC 6.1.1.24). Catalysed by nondiscriminating glutamyl-tRNA synthetase: G7062_01320.
  5-Amino-6-(5'-phospho-D-ribitylamino)uracil => 5-Amino-6-(1-D-ribitylamino)uracil. 5-Amino-6-(5'-phospho-D-ribitylamino)uracil + H2O <=> 5-Amino-6-(1-D-ribitylamino)uracil + Orthophosphate (R07280, EC 3.1.3.104). Catalysed by FMN hydrolase / 5-amino-6-(5-phospho-D-ribitylamino)uracil phosphatase: G7062_00490.
  Riboflavin => FMN. ATP + Riboflavin <=> ADP + FMN (R00549, EC 2.7.1.26). Catalysed by riboflavin kinase / FMN adenylyltransferase: G7062_07090.
  FMN => FAD. ATP + FMN <=> Diphosphate + FAD (R00161, EC 2.7.7.2). Catalysed by riboflavin kinase / FMN adenylyltransferase: G7062_07090.
  Adenylyl-[sulfur-carrier protein] => Thiocarboxy-[sulfur-carrier protein]. [Enzyme]-S-sulfanylcysteine + Adenylyl-[sulfur-carrier protein] + Reduced acceptor <=> AMP + Thiocarboxy-[sulfur-carrier protein] + [Enzyme]-cysteine + Acceptor (R07461, EC 2.8.1.4). Catalysed by tRNA uracil 4-sulfurtransferase: thiI (G7062_08905).
  1,4-Dihydroxy-2-naphthoate + all-trans-Polyprenyl diphosphate => Demethylmenaquinol. all-trans-Polyprenyl diphosphate + 1,4-Dihydroxy-2-naphthoate <=> Demethylmenaquinol + Diphosphate + CO2 (R10757, EC 2.5.1.74). Catalysed by 1,4-dihydroxy-2-naphthoate polyprenyltransferase: ubiA (G7062_10765).
  Cob(II)yrinate a,c diamide => Adenosyl cobyrinate a,c diamide. 2 ATP + 2 Cob(II)yrinate a,c diamide + [Reduced NADPH---hemoprotein reductase] <=> 2 Triphosphate + 2 Adenosyl cobyrinate a,c diamide + [Oxidized NADPH---hemoprotein reductase] (R12184, EC 2.5.1.17). Catalysed by cob(I)alamin adenosyltransferase: G7062_01115.
  N1-(5-Phospho-alpha-D-ribosyl)-5,6-dimethylbenzimidazole => alpha-Ribazole. N1-(5-Phospho-alpha-D-ribosyl)-5,6-dimethylbenzimidazole + H2O <=> alpha-Ribazole + Orthophosphate (R04594, EC 3.1.3.73). Catalysed by alpha-ribazole phosphatase: G7062_01625.
  Dihydropteroate => Dihydrofolate. ATP + Dihydropteroate + L-Glutamate <=> ADP + Orthophosphate + Dihydrofolate (R02237, EC 6.3.2.12, 6.3.2.17). Catalysed by dihydrofolate synthase / folylpolyglutamate synthase: G7062_00495.
  Dihydrofolate <=> Tetrahydrofolate. Tetrahydrofolate + NAD+ <=> Dihydrofolate + NADH + H+ (R00936, EC 1.5.1.3). Catalysed by dihydrofolate reductase: G7062_07750.
  Dihydrofolate <=> Tetrahydrofolate. Tetrahydrofolate + NADP+ <=> Dihydrofolate + NADPH + H+ (R00939, EC 1.5.1.3). Catalysed by dihydrofolate reductase: G7062_07750.
  2-Oxo-3-hydroxy-4-phosphobutanoate <=> O-Phospho-4-hydroxy-L-threonine. O-Phospho-4-hydroxy-L-threonine + 2-Oxoglutarate <=> 2-Oxo-3-hydroxy-4-phosphobutanoate + L-Glutamate (R05085, EC 2.6.1.52). Catalysed by phosphoserine aminotransferase: serC (G7062_02095).
  Thiamine => Thiamin diphosphate. ATP + Thiamine <=> AMP + Thiamin diphosphate (R00619, EC 2.7.6.2). Catalysed by thiamine pyrophosphokinase: G7062_07945.
  3-Aminopropanal => beta-Alanine. 3-Aminopropanal + NAD+ + H2O <=> beta-Alanine + NADH + H+ (R00904, EC 1.2.1.3). Catalysed by aldehyde dehydrogenase (NAD+): G7062_01500.
  Phylloquinone => Phylloquinol. Phylloquinone + NADH + H+ <=> Phylloquinol + NAD+ (R03816, EC 1.6.5.2). Catalysed by NAD(P)H dehydrogenase (quinone): G7062_00995.
  Menaquinone => Menaquinol. Menaquinone + H+ + NADH <=> Menaquinol + NAD+ (R02964, EC 1.6.5.2). Catalysed by NAD(P)H dehydrogenase (quinone): G7062_00995.
  NAD+ => NADP+. ATP + NAD+ <=> ADP + NADP+ (R00104, EC 2.7.1.23). Catalysed by NAD+ kinase: G7062_01820.
  Dihydrofolate <=> Folate. Dihydrofolate + NAD+ <=> Folate + NADH + H+ (R02235, EC 1.5.1.3). Catalysed by dihydrofolate reductase: G7062_07750.
  Folate => Tetrahydrofolate. Tetrahydrofolate + 2 NAD+ <=> Folate + 2 NADH + 2 H+ (R00937, EC 1.5.1.3). Catalysed by dihydrofolate reductase: G7062_07750.
  Tetrahydrofolate <=> THF-L-glutamate. ATP + Tetrahydrofolate + L-Glutamate <=> ADP + Orthophosphate + THF-L-glutamate (R00942, EC 6.3.2.17). Catalysed by dihydrofolate synthase / folylpolyglutamate synthase: G7062_00495.
  Folate => Tetrahydrofolate. Tetrahydrofolate + 2 NADP+ <=> Folate + 2 NADPH + 2 H+ (R00940, EC 1.5.1.3). Catalysed by dihydrofolate reductase: G7062_07750.
  Dihydrofolate <=> Folate. Dihydrofolate + NADP+ <=> Folate + NADPH + H+ (R02236, EC 1.5.1.3). Catalysed by dihydrofolate reductase: G7062_07750.
  Enzyme N6-(dihydrolipoyl)lysine <=> Enzyme N6-(lipoyl)lysine. Enzyme N6-(dihydrolipoyl)lysine + NAD+ <=> Enzyme N6-(lipoyl)lysine + NADH + H+ (R07618, EC 1.8.1.4). Catalysed by dihydrolipoyl dehydrogenase: lpdA (G7062_09400).
  L-Methionine => S-Adenosyl-L-methionine. Orthophosphate + Diphosphate + S-Adenosyl-L-methionine <=> ATP + L-Methionine + H2O (R00177, EC 2.5.1.6). Catalysed by S-adenosylmethionine synthetase: metK (G7062_08525).
  Nicotinamide => Nicotinate. Nicotinamide + H2O <=> Nicotinate + Ammonia (R01268, EC 3.5.1.19). Catalysed by nicotinamidase/pyrazinamidase: G7062_06025, G7062_07305.
  Nicotinate => Nicotinate D-ribonucleotide. Nicotinate D-ribonucleotide + Diphosphate + ADP + Orthophosphate <=> Nicotinate + 5-Phospho-alpha-D-ribose 1-diphosphate + ATP + H2O + H+ (R01724, EC 6.3.4.21). Catalysed by nicotinate phosphoribosyltransferase: G7062_07775.
  Cob(I)alamin => Cobamide coenzyme. ATP + Cob(I)alamin <=> Triphosphate + Cobamide coenzyme (R01492, EC 2.5.1.17). Catalysed by cob(I)alamin adenosyltransferase: G7062_01115.
  L-Cysteine => [Enzyme]-S-sulfanylcysteine. [Enzyme]-cysteine + L-Cysteine <=> [Enzyme]-S-sulfanylcysteine + L-Alanine (R07460, EC 2.8.1.7). Catalysed by cysteine desulfurase: G7062_08910.
  Octanoic acid => [Lipoyl-carrier protein E2]-N6-octanoyl-L-lysine. ATP + Octanoic acid + Lipoyl-carrier protein E2 <=> [Lipoyl-carrier protein E2]-N6-octanoyl-L-lysine + AMP + Diphosphate (R12429, EC 6.3.1.20). Catalysed by lipoate---protein ligase: G7062_09420.
  7,8-Dihydrobiopterin => Tetrahydrobiopterin. Tetrahydrobiopterin + NADP+ <=> 7,8-Dihydrobiopterin + NADPH + H+ (R11765, EC 1.5.1.3). Catalysed by dihydrofolate reductase: G7062_07750.
  THF-polyglutamate <=> THF-polyglutamate. ATP + THF-polyglutamate(n) + L-Glutamate <=> ADP + Orthophosphate + THF-polyglutamate(n+1) (R04241, EC 6.3.2.17). Catalysed by dihydrofolate synthase / folylpolyglutamate synthase: G7062_00495.

Modules complete in this genome
  C1-unit interconversion, prokaryotes (M00140)
